# Homologous recombination - Plasmodium falciparum Dd2
KEGG pathway pfd03440
Organism: Plasmodium falciparum Dd2 (Eukaryotes > Protists > Alveolates > Apicomplexans)
The steps and any description are KEGG's general ones. This genome's genes are matched to them by orthology.
Class: Genetic Information Processing > Replication and repair

Genes
  PFDG_00819: hypothetical protein [K03111]
  PFDG_00235: hypothetical protein similar to DNA repair protein [K10866; EC 3.6.-.-]
  PFDG_04214: hypothetical protein [K10881]
  PFDG_03905: DNA repair protein RAD51 [K04482]
  PFDG_00107: hypothetical protein similar to DNA repair protein rad54 [K10875; EC 5.6.2.-]
  PFDG_03046: DNA polymerase delta catalytic subunit [K02327; EC 2.7.7.7]
